Leukotriene metabolism in Homo sapiens (part 1 of 5)
Subsystem of ecModel (SysBioChalmers/EnzymeConstrained_humanModels), a genome-scale metabolic model of Homo sapiens. It holds 1054 reactions and 125 genes.

1. HMR_1287, EC 1.14.13.34
   H+ + leukotriene E4 + NADPH + O2 => 20-hydroxy-LTE4 + H2O + NADP+  (peroxisome)

2. (arm)
   20-hydroxy-LTE4 + NAD+ => pmet_HMR_1288  (peroxisome)
   Genes: ADHFE1 or ADH5

3. (No1)
   0.0064977 prot_Q8IWW8 [extracellular] + pmet_HMR_1288 [peroxisome] => 20-oxo-LTE4 [peroxisome] + H+ [peroxisome] + NADH [peroxisome]
   Genes: ADHFE1

4. (arm)
   20-oxo-LTE4 + H2O + NAD+ => pmet_HMR_1289  (peroxisome)
   Genes: ALDH3A2 or ALDH2 or ALDH1B1 or ALDH9A1 or ALDH7A1

5. (No1)
   7.9365e-05 prot_P51648 [extracellular] + pmet_HMR_1289 [peroxisome] => 20-COOH-LTE4 [peroxisome] + 2 H+ [peroxisome] + NADH [peroxisome]
   Genes: ALDH3A2

6. (reversible) (arm)
   20-COOH-LTE4 + ATP + CoA => pmet_HMR_1290_REV  (peroxisome)
   Genes: ACSL4 or ACSL3 or SLC27A2 or ACSL1 or ACSL5

7. (reversible) (No1)
   0.0095785 prot_O60488 [extracellular] + pmet_HMR_1290_REV [peroxisome] => 20-COOH-LTE4-CoA [peroxisome] + AMP [peroxisome] + PPi [peroxisome]
   Genes: ACSL4

8. (arm)
   20-COOH-LTE4-CoA + AMP + PPi => pmet_HMR_1290  (peroxisome)
   Genes: ACSL4 or ACSL3 or SLC27A2 or ACSL1 or ACSL5

9. (No1)
   0.00023148 prot_O60488 [extracellular] + pmet_HMR_1290 [peroxisome] => 20-COOH-LTE4 [peroxisome] + ATP [peroxisome] + CoA [peroxisome]
   Genes: ACSL4

10. (No2)
   0.00023148 prot_O95573 [extracellular] + pmet_HMR_1290 [peroxisome] => 20-COOH-LTE4 [peroxisome] + ATP [peroxisome] + CoA [peroxisome]
   Genes: ACSL3

11. (No3)
   0.00023148 prot_O14975 [extracellular] + pmet_HMR_1290 [peroxisome] => 20-COOH-LTE4 [peroxisome] + ATP [peroxisome] + CoA [peroxisome]
   Genes: SLC27A2

12. (No4)
   0.00023148 prot_P33121 [extracellular] + pmet_HMR_1290 [peroxisome] => 20-COOH-LTE4 [peroxisome] + ATP [peroxisome] + CoA [peroxisome]
   Genes: ACSL1

13. (No5)
   0.00023148 prot_Q9ULC5 [extracellular] + pmet_HMR_1290 [peroxisome] => 20-COOH-LTE4 [peroxisome] + ATP [peroxisome] + CoA [peroxisome]
   Genes: ACSL5

14. (arm)
   20-COOH-LTE4-CoA + O2 => pmet_HMR_1291  (peroxisome)
   Genes: ACOX3 or ACOX1

15. (No1)
   12.8601 prot_O15254 [extracellular] + pmet_HMR_1291 [peroxisome] => (18E)-20-oxo-20-CoA-LTE4 [peroxisome] + H2O2 [peroxisome]
   Genes: ACOX3

16. (No1)
   (18E)-20-oxo-20-CoA-LTE4 [peroxisome] + H2O [peroxisome] + 1.5288e-07 prot_P40939 [extracellular] + 1.5288e-07 prot_Q08426 [extracellular] + 1.5288e-07 prot_O75521 [extracellular] + 1.5288e-07 prot_P42126 [extracellular] => 18(R)-hydroxy-20-oxo-20-CoA-LTE4 [peroxisome]
   Genes: HADHA and EHHADH and ECI1 and ECI2

17. (No1)
   18(R)-hydroxy-20-oxo-20-CoA-LTE4 [peroxisome] + NAD+ [peroxisome] + 1.5288e-07 prot_Q08426 [extracellular] + 1.5288e-07 prot_P09110 [extracellular] + 1.5288e-07 prot_P51659 [extracellular] => 20-COOH-18-oxo-LTE4-CoA [peroxisome] + H+ [peroxisome] + NADH [peroxisome]
   Genes: ACAA1 and EHHADH and HSD17B4

18. (No1)
   20-COOH-18-oxo-LTE4-CoA [peroxisome] + CoA [peroxisome] + 1.8769e-05 prot_P09110 [extracellular] + 1.8769e-05 prot_Q9ULV0 [extracellular] => acetyl-CoA [peroxisome] + omega-COOH-dinor-LTE4-CoA [peroxisome]
   Genes: ACAA1 and MYO5B

19. (arm)
   O2 + omega-COOH-dinor-LTE4-CoA => pmet_HMR_1296  (peroxisome)
   Genes: ACOX3 or ACOX1

20. (No1)
   12.8601 prot_O15254 [extracellular] + pmet_HMR_1296 [peroxisome] => 18-COOH-(16E)-dinor-LTE5-CoA [peroxisome] + 7 H+ [peroxisome]
   Genes: ACOX3

21. (reversible) (arm)
   18-COOH-(16E)-dinor-LTE5-CoA + H+ + NADPH => pmet_HMR_1297_REV  (peroxisome)
   Genes: DECR1 or DECR2

22. (reversible) (No1)
   2.924e-05 prot_Q16698 [extracellular] + pmet_HMR_1297_REV [peroxisome] => 18-COOH-(15E)-dinor-LTE4-CoA [peroxisome] + NADP+ [peroxisome]
   Genes: DECR1

23. (arm)
   18-COOH-(15E)-dinor-LTE4-CoA + NADP+ => pmet_HMR_1297  (peroxisome)
   Genes: DECR1 or DECR2

24. (No1)
   6.4094e-05 prot_Q16698 [extracellular] + pmet_HMR_1297 [peroxisome] => 18-COOH-(16E)-dinor-LTE5-CoA [peroxisome] + H+ [peroxisome] + NADPH [peroxisome]
   Genes: DECR1

25. (No2)
   6.4094e-05 prot_Q9NUI1 [extracellular] + pmet_HMR_1297 [peroxisome] => 18-COOH-(16E)-dinor-LTE5-CoA [peroxisome] + H+ [peroxisome] + NADPH [peroxisome]
   Genes: DECR2

26. (reversible) (No1)
   18-COOH-(15E)-dinor-LTE4-CoA [peroxisome] + 1.5288e-07 prot_P40939 [extracellular] + 1.5288e-07 prot_Q08426 [extracellular] + 1.5288e-07 prot_O75521 [extracellular] + 1.5288e-07 prot_P42126 [extracellular] => 16e-18-oxo-18-CoA-dinor-LTE4 [peroxisome]
   Genes: HADHA and EHHADH and ECI1 and ECI2

27. (No1)
   16e-18-oxo-18-CoA-dinor-LTE4 [peroxisome] + 1.5288e-07 prot_P40939 [extracellular] + 1.5288e-07 prot_Q08426 [extracellular] + 1.5288e-07 prot_O75521 [extracellular] + 1.5288e-07 prot_P42126 [extracellular] => 18-COOH-(15E)-dinor-LTE4-CoA [peroxisome]
   Genes: HADHA and EHHADH and ECI1 and ECI2

28. (No1)
   16e-18-oxo-18-CoA-dinor-LTE4 [peroxisome] + H2O [peroxisome] + 1.5288e-07 prot_P40939 [extracellular] + 1.5288e-07 prot_Q08426 [extracellular] + 1.5288e-07 prot_O75521 [extracellular] + 1.5288e-07 prot_P42126 [extracellular] => 16(S)-hydroxy-18-oxo-18-CoA-LTE4 [peroxisome]
   Genes: HADHA and EHHADH and ECI1 and ECI2

29. (No1)
   16(S)-hydroxy-18-oxo-18-CoA-LTE4 [peroxisome] + NAD+ [peroxisome] + 1.5288e-07 prot_Q08426 [extracellular] + 1.5288e-07 prot_P09110 [extracellular] + 1.5288e-07 prot_P51659 [extracellular] => 16,18-oxo-18-CoA-dinor-LTE4 [peroxisome] + H+ [peroxisome] + NADH [peroxisome]
   Genes: ACAA1 and EHHADH and HSD17B4

30. (No1)
   16e-18-oxo-18-CoA-dinor-LTE4 [peroxisome] + CoA [peroxisome] + 1.8769e-05 prot_P09110 [extracellular] + 1.8769e-05 prot_Q9ULV0 [extracellular] => acetyl-CoA [peroxisome] + 5 H+ [peroxisome] + omega-COOH-tetranor-LTE3-CoA [peroxisome]
   Genes: ACAA1 and MYO5B

31. (arm)
   5 H+ + O2 + omega-COOH-tetranor-LTE3-CoA => pmet_HMR_1303  (peroxisome)
   Genes: ACOX3 or ACOX1

32. (No1)
   12.8601 prot_O15254 [extracellular] + pmet_HMR_1303 [peroxisome] => (13E)-tetranor-16-oxo-16-CoA-LTE4 [peroxisome] + H2O2 [peroxisome]
   Genes: ACOX3

33. (arm)
   (13E)-tetranor-16-oxo-16-CoA-LTE4 + H2O => pmet_HMR_1304  (peroxisome)
   Genes: ACOT7 or ACOT2 or ACOT1

34. (No1)
   8.4175e-07 prot_O00154 [extracellular] + pmet_HMR_1304 [peroxisome] => (13E)-tetranor-16-carboxy-LTE4 [peroxisome] + CoA [peroxisome] + H+ [peroxisome]
   Genes: ACOT7

35. (No2)
   8.4175e-07 prot_P49753 [extracellular] + pmet_HMR_1304 [peroxisome] => (13E)-tetranor-16-carboxy-LTE4 [peroxisome] + CoA [peroxisome] + H+ [peroxisome]
   Genes: ACOT2

36. (No3)
   8.4175e-07 prot_Q86TX2 [extracellular] + pmet_HMR_1304 [peroxisome] => (13E)-tetranor-16-carboxy-LTE4 [peroxisome] + CoA [peroxisome] + H+ [peroxisome]
   Genes: ACOT1

37. (No2)
   12.8601 prot_Q15067 [extracellular] + pmet_HMR_1303 [peroxisome] => (13E)-tetranor-16-oxo-16-CoA-LTE4 [peroxisome] + H2O2 [peroxisome]
   Genes: ACOX1

38. (reversible) (No2)
   2.924e-05 prot_Q9NUI1 [extracellular] + pmet_HMR_1297_REV [peroxisome] => 18-COOH-(15E)-dinor-LTE4-CoA [peroxisome] + NADP+ [peroxisome]
   Genes: DECR2

39. (No2)
   12.8601 prot_Q15067 [extracellular] + pmet_HMR_1296 [peroxisome] => 18-COOH-(16E)-dinor-LTE5-CoA [peroxisome] + 7 H+ [peroxisome]
   Genes: ACOX1

40. (reversible) (arm)
   H2O + omega-COOH-dinor-LTE4-CoA => pmet_HMR_1295_REV  (peroxisome)
   Genes: ACOT7 or ACOT2 or ACOT1

41. (reversible) (No1)
   8.4175e-07 prot_O00154 [extracellular] + pmet_HMR_1295_REV [peroxisome] => 18-COOH-LTE4 [peroxisome] + CoA [peroxisome] + H+ [peroxisome]
   Genes: ACOT7

42. (arm)
   18-COOH-LTE4 + CoA + H+ => pmet_HMR_1295  (peroxisome)
   Genes: ACOT7 or ACOT2 or ACOT1

43. (No1)
   8.4175e-07 prot_O00154 [extracellular] + pmet_HMR_1295 [peroxisome] => H2O [peroxisome] + omega-COOH-dinor-LTE4-CoA [peroxisome]
   Genes: ACOT7

44. (No2)
   8.4175e-07 prot_P49753 [extracellular] + pmet_HMR_1295 [peroxisome] => H2O [peroxisome] + omega-COOH-dinor-LTE4-CoA [peroxisome]
   Genes: ACOT2

45. (No3)
   8.4175e-07 prot_Q86TX2 [extracellular] + pmet_HMR_1295 [peroxisome] => H2O [peroxisome] + omega-COOH-dinor-LTE4-CoA [peroxisome]
   Genes: ACOT1

46. (reversible) (No2)
   8.4175e-07 prot_P49753 [extracellular] + pmet_HMR_1295_REV [peroxisome] => 18-COOH-LTE4 [peroxisome] + CoA [peroxisome] + H+ [peroxisome]
   Genes: ACOT2

47. (reversible) (No3)
   8.4175e-07 prot_Q86TX2 [extracellular] + pmet_HMR_1295_REV [peroxisome] => 18-COOH-LTE4 [peroxisome] + CoA [peroxisome] + H+ [peroxisome]
   Genes: ACOT1

48. (No2)
   12.8601 prot_Q15067 [extracellular] + pmet_HMR_1291 [peroxisome] => (18E)-20-oxo-20-CoA-LTE4 [peroxisome] + H2O2 [peroxisome]
   Genes: ACOX1

49. (reversible) (No2)
   0.0095785 prot_O95573 [extracellular] + pmet_HMR_1290_REV [peroxisome] => 20-COOH-LTE4-CoA [peroxisome] + AMP [peroxisome] + PPi [peroxisome]
   Genes: ACSL3

50. (reversible) (No3)
   0.0095785 prot_O14975 [extracellular] + pmet_HMR_1290_REV [peroxisome] => 20-COOH-LTE4-CoA [peroxisome] + AMP [peroxisome] + PPi [peroxisome]
   Genes: SLC27A2

51. (reversible) (No4)
   0.0095785 prot_P33121 [extracellular] + pmet_HMR_1290_REV [peroxisome] => 20-COOH-LTE4-CoA [peroxisome] + AMP [peroxisome] + PPi [peroxisome]
   Genes: ACSL1

52. (reversible) (No5)
   0.0095785 prot_Q9ULC5 [extracellular] + pmet_HMR_1290_REV [peroxisome] => 20-COOH-LTE4-CoA [peroxisome] + AMP [peroxisome] + PPi [peroxisome]
   Genes: ACSL5

53. (No2)
   7.9365e-05 prot_P05091 [extracellular] + pmet_HMR_1289 [peroxisome] => 20-COOH-LTE4 [peroxisome] + 2 H+ [peroxisome] + NADH [peroxisome]
   Genes: ALDH2

54. (No3)
   7.9365e-05 prot_P30837 [extracellular] + pmet_HMR_1289 [peroxisome] => 20-COOH-LTE4 [peroxisome] + 2 H+ [peroxisome] + NADH [peroxisome]
   Genes: ALDH1B1

55. (No4)
   7.9365e-05 prot_P49189 [extracellular] + pmet_HMR_1289 [peroxisome] => 20-COOH-LTE4 [peroxisome] + 2 H+ [peroxisome] + NADH [peroxisome]
   Genes: ALDH9A1

56. (No5)
   7.9365e-05 prot_P49419 [extracellular] + pmet_HMR_1289 [peroxisome] => 20-COOH-LTE4 [peroxisome] + 2 H+ [peroxisome] + NADH [peroxisome]
   Genes: ALDH7A1

57. (No2)
   1.5288e-07 prot_P11766 [extracellular] + pmet_HMR_1288 [peroxisome] => 20-oxo-LTE4 [peroxisome] + H+ [peroxisome] + NADH [peroxisome]
   Genes: ADH5

58. (arm)
   H+ + leukotriene C4 => pmet_HMR_1084  (extracellular)
   Genes: GGT1 or GGT7

59. (No1)
   2.4155e-07 prot_P19440 + pmet_HMR_1084 => 5-L-gamma-glutamyl + LTD4  (extracellular)
   Genes: GGT1

60. (No2)
   2.4155e-07 prot_Q9UJ14 + pmet_HMR_1084 => 5-L-gamma-glutamyl + LTD4  (extracellular)
   Genes: GGT7

61. (arm)
   leukotriene B4 + NAD+ => pmet_HMR_1101  (mitochondria)
   Genes: DHRS4 or CBR1 or CBR3

62. (No1)
   1.1292e-06 prot_Q9BTZ2 [extracellular] + pmet_HMR_1101 [mitochondria] => 12-keto-LTB4 [mitochondria] + H+ [mitochondria] + NADH [mitochondria]
   Genes: DHRS4

63. (arm)
   12-keto-LTB4 + GSH => pmet_HMR_1120  (mitochondria)
   Genes: MGST1 or GSTO2 or GSTP1 or MGST2 or GSTT2 or GSTZ1 or GSTT2B or GSTM3 or MGST3 or PTGES or GSTO1 or GSTM4 or GSTA4 or GSTK1 or GSTM2

64. (No1)
   2.0276e-07 prot_P10620 [extracellular] + pmet_HMR_1120 [mitochondria] => 12-oxo-c-LTB3 [mitochondria]
   Genes: MGST1

65. (reversible) (arm)
   12-oxo-c-LTB3 => pmet_HMR_1120_REV  (mitochondria)
   Genes: MGST1 or GSTO2 or GSTP1 or MGST2 or GSTT2 or GSTZ1 or GSTT2B or GSTM3 or MGST3 or PTGES or GSTO1 or GSTM4 or GSTA4 or GSTK1 or GSTM2

66. (reversible) (No1)
   2.8935e-08 prot_P10620 [extracellular] + pmet_HMR_1120_REV [mitochondria] => 12-keto-LTB4 [mitochondria] + GSH [mitochondria]
   Genes: MGST1

67. (arm)
   12-keto-LTB4 + H+ + NADH => pmet_HMR_1229  (mitochondria)
   Genes: PTGR1 or HSD17B12

68. (No1)
   3.7037e-06 prot_Q14914 [extracellular] + pmet_HMR_1229 [mitochondria] => 10,11-dihydro-12-oxo-LTB4 [mitochondria] + NAD+ [mitochondria]
   Genes: PTGR1

69. (arm)
   10,11-dihydro-12-oxo-LTB4 + H+ + NADPH => pmet_HMR_1232  (mitochondria)
   Genes: DHRS4 or CBR1 or CBR3

70. (No1)
   1.5518e-06 prot_Q9BTZ2 [extracellular] + pmet_HMR_1232 [mitochondria] => 10,11-dihydro-LTB4 [mitochondria] + NADP+ [mitochondria]
   Genes: DHRS4

71. (reversible) (arm)
   10,11-dihydro-LTB4 + ATP + CoA => pmet_HMR_1264_REV  (mitochondria)
   Genes: ACSL4 or ACSL3 or SLC27A2 or ACSL1 or ACSL5

72. (reversible) (No1)
   0.0095785 prot_O60488 [extracellular] + pmet_HMR_1264_REV [mitochondria] => 10,11-dihydro-LTB4-CoA [mitochondria] + AMP [mitochondria] + PPi [mitochondria]
   Genes: ACSL4

73. (arm)
   10,11-dihydro-LTB4-CoA + AMP + PPi => pmet_HMR_1264  (mitochondria)
   Genes: ACSL4 or ACSL3 or SLC27A2 or ACSL1 or ACSL5

74. (No1)
   0.00023148 prot_O60488 [extracellular] + pmet_HMR_1264 [mitochondria] => 10,11-dihydro-LTB4 [mitochondria] + ATP [mitochondria] + CoA [mitochondria]
   Genes: ACSL4

75. (No2)
   0.00023148 prot_O95573 [extracellular] + pmet_HMR_1264 [mitochondria] => 10,11-dihydro-LTB4 [mitochondria] + ATP [mitochondria] + CoA [mitochondria]
   Genes: ACSL3

76. (No3)
   0.00023148 prot_O14975 [extracellular] + pmet_HMR_1264 [mitochondria] => 10,11-dihydro-LTB4 [mitochondria] + ATP [mitochondria] + CoA [mitochondria]
   Genes: SLC27A2

77. (No4)
   0.00023148 prot_P33121 [extracellular] + pmet_HMR_1264 [mitochondria] => 10,11-dihydro-LTB4 [mitochondria] + ATP [mitochondria] + CoA [mitochondria]
   Genes: ACSL1

78. (No5)
   0.00023148 prot_Q9ULC5 [extracellular] + pmet_HMR_1264 [mitochondria] => 10,11-dihydro-LTB4 [mitochondria] + ATP [mitochondria] + CoA [mitochondria]
   Genes: ACSL5

79. (arm)
   10,11-dihydro-LTB4-CoA + O2 => pmet_HMR_1270  (mitochondria)
   Genes: ACOX3 or ACOX1

80. (No1)
   12.8601 prot_O15254 [extracellular] + pmet_HMR_1270 [mitochondria] => 5(S),12(R)-dihydroxy-eicosa-2,8-trans-6,14-cis-tetraenoyl-CoA [mitochondria] + H2O2 [mitochondria]
   Genes: ACOX3

81. (No1)
   5(S),12(R)-dihydroxy-eicosa-2,8-trans-6,14-cis-tetraenoyl-CoA [mitochondria] + H2O [mitochondria] + 4.9017e-08 prot_P30084 [extracellular] + 4.9017e-08 prot_P40939 [extracellular] + 4.9017e-08 prot_Q08426 [extracellular] => 3(S),5(S),12(R)-trihydroxy-eicosa-8-trans-6,14-cis-trienoyl-CoA [mitochondria]
   Genes: HADHA and EHHADH and ECHS1

82. (No1)
   3(S),5(S),12(R)-trihydroxy-eicosa-8-trans-6,14-cis-trienoyl-CoA [mitochondria] + NAD+ [mitochondria] + 1.5288e-07 prot_P40939 [extracellular] + 1.5288e-07 prot_Q16836 [extracellular] + 1.5288e-07 prot_Q99714 [extracellular] => 3-oxo-5(S),12(R)-dihydroxy-eicosa-8-trans-6,14-cis-trienoyl-CoA [mitochondria] + H+ [mitochondria] + NADH [mitochondria]
   Genes: HSD17B10 and HADHA and HADH

83. (No1)
   3-oxo-5(S),12(R)-dihydroxy-eicosa-8-trans-6,14-cis-trienoyl-CoA [mitochondria] + CoA [mitochondria] + 1.8769e-05 prot_P40939 [extracellular] + 1.8769e-05 prot_P42765 [extracellular] + 1.8769e-05 prot_P55084 [extracellular] => 3(S),10(R)-OH-octadeca-6-trans-4,12-cis-trienoyl-CoA [mitochondria] + acetyl-CoA [mitochondria]
   Genes: HADHA and HADHB and ACAA2

84. (arm)
   3(S),10(R)-OH-octadeca-6-trans-4,12-cis-trienoyl-CoA + H2O => pmet_HMR_1278  (mitochondria)
   Genes: ACOT7 or ACOT2 or ACOT1

85. (No1)
   8.4175e-07 prot_O00154 [extracellular] + pmet_HMR_1278 [mitochondria] => 3(S),10(R)-OH-octadeca-6-trans-4,12-cis-trienoate [mitochondria] + CoA [mitochondria] + H+ [mitochondria]
   Genes: ACOT7

86. (No2)
   8.4175e-07 prot_P49753 [extracellular] + pmet_HMR_1278 [mitochondria] => 3(S),10(R)-OH-octadeca-6-trans-4,12-cis-trienoate [mitochondria] + CoA [mitochondria] + H+ [mitochondria]
   Genes: ACOT2

87. (No3)
   8.4175e-07 prot_Q86TX2 [extracellular] + pmet_HMR_1278 [mitochondria] => 3(S),10(R)-OH-octadeca-6-trans-4,12-cis-trienoate [mitochondria] + CoA [mitochondria] + H+ [mitochondria]
   Genes: ACOT1

88. (No2)
   12.8601 prot_Q15067 [extracellular] + pmet_HMR_1270 [mitochondria] => 5(S),12(R)-dihydroxy-eicosa-2,8-trans-6,14-cis-tetraenoyl-CoA [mitochondria] + H2O2 [mitochondria]
   Genes: ACOX1

89. (reversible) (No2)
   0.0095785 prot_O95573 [extracellular] + pmet_HMR_1264_REV [mitochondria] => 10,11-dihydro-LTB4-CoA [mitochondria] + AMP [mitochondria] + PPi [mitochondria]
   Genes: ACSL3

90. (reversible) (No3)
   0.0095785 prot_O14975 [extracellular] + pmet_HMR_1264_REV [mitochondria] => 10,11-dihydro-LTB4-CoA [mitochondria] + AMP [mitochondria] + PPi [mitochondria]
   Genes: SLC27A2

91. (reversible) (No4)
   0.0095785 prot_P33121 [extracellular] + pmet_HMR_1264_REV [mitochondria] => 10,11-dihydro-LTB4-CoA [mitochondria] + AMP [mitochondria] + PPi [mitochondria]
   Genes: ACSL1

92. (reversible) (No5)
   0.0095785 prot_Q9ULC5 [extracellular] + pmet_HMR_1264_REV [mitochondria] => 10,11-dihydro-LTB4-CoA [mitochondria] + AMP [mitochondria] + PPi [mitochondria]
   Genes: ACSL5

93. (No2)
   1.5518e-06 prot_P16152 [extracellular] + pmet_HMR_1232 [mitochondria] => 10,11-dihydro-LTB4 [mitochondria] + NADP+ [mitochondria]
   Genes: CBR1

94. (No3)
   1.5518e-06 prot_O75828 [extracellular] + pmet_HMR_1232 [mitochondria] => 10,11-dihydro-LTB4 [mitochondria] + NADP+ [mitochondria]
   Genes: CBR3

95. (reversible) (arm)
   10,11-dihydro-12-oxo-LTB4 + H+ + NADPH => pmet_HMR_1281_REV  (mitochondria)
   Genes: DHRS4 or CBR1 or CBR3

96. (reversible) (No1)
   1.5518e-06 prot_Q9BTZ2 [extracellular] + pmet_HMR_1281_REV [mitochondria] => 10,11-dihydro-12-epi-LTB4 [mitochondria] + NADP+ [mitochondria]
   Genes: DHRS4

97. (arm)
   10,11-dihydro-12-epi-LTB4 + NADP+ => pmet_HMR_1281  (mitochondria)
   Genes: DHRS4 or CBR1 or CBR3

98. (No1)
   1.1431e-06 prot_Q9BTZ2 [extracellular] + pmet_HMR_1281 [mitochondria] => 10,11-dihydro-12-oxo-LTB4 [mitochondria] + H+ [mitochondria] + NADPH [mitochondria]
   Genes: DHRS4

99. (No2)
   1.1431e-06 prot_P16152 [extracellular] + pmet_HMR_1281 [mitochondria] => 10,11-dihydro-12-oxo-LTB4 [mitochondria] + H+ [mitochondria] + NADPH [mitochondria]
   Genes: CBR1

100. (No3)
   1.1431e-06 prot_O75828 [extracellular] + pmet_HMR_1281 [mitochondria] => 10,11-dihydro-12-oxo-LTB4 [mitochondria] + H+ [mitochondria] + NADPH [mitochondria]
   Genes: CBR3

101. (reversible) (No2)
   1.5518e-06 prot_P16152 [extracellular] + pmet_HMR_1281_REV [mitochondria] => 10,11-dihydro-12-epi-LTB4 [mitochondria] + NADP+ [mitochondria]
   Genes: CBR1

102. (reversible) (No3)
   1.5518e-06 prot_O75828 [extracellular] + pmet_HMR_1281_REV [mitochondria] => 10,11-dihydro-12-epi-LTB4 [mitochondria] + NADP+ [mitochondria]
   Genes: CBR3

103. (No2)
   4.7893e-05 prot_Q53GQ0 [extracellular] + pmet_HMR_1229 [mitochondria] => 10,11-dihydro-12-oxo-LTB4 [mitochondria] + NAD+ [mitochondria]
   Genes: HSD17B12

104. (reversible) (No2)
   2.8935e-08 prot_Q9H4Y5 [extracellular] + pmet_HMR_1120_REV [mitochondria] => 12-keto-LTB4 [mitochondria] + GSH [mitochondria]
   Genes: GSTO2

105. (reversible) (No3)
   2.8935e-08 prot_P09211 [extracellular] + pmet_HMR_1120_REV [mitochondria] => 12-keto-LTB4 [mitochondria] + GSH [mitochondria]
   Genes: GSTP1

106. (reversible) (No4)
   2.8935e-08 prot_Q99735 [extracellular] + pmet_HMR_1120_REV [mitochondria] => 12-keto-LTB4 [mitochondria] + GSH [mitochondria]
   Genes: MGST2

107. (reversible) (No5)
   2.8935e-08 prot_O43708 [extracellular] + pmet_HMR_1120_REV [mitochondria] => 12-keto-LTB4 [mitochondria] + GSH [mitochondria]
   Genes: GSTZ1

108. (reversible) (No6)
   2.8935e-08 prot_P0CG30 [extracellular] + pmet_HMR_1120_REV [mitochondria] => 12-keto-LTB4 [mitochondria] + GSH [mitochondria]
   Genes: GSTT2B

109. (reversible) (No7)
   2.8935e-08 prot_P21266 [extracellular] + pmet_HMR_1120_REV [mitochondria] => 12-keto-LTB4 [mitochondria] + GSH [mitochondria]
   Genes: GSTM3

110. (reversible) (No8)
   2.8935e-08 prot_O14880 [extracellular] + pmet_HMR_1120_REV [mitochondria] => 12-keto-LTB4 [mitochondria] + GSH [mitochondria]
   Genes: MGST3

111. (reversible) (No9)
   3.7037e-06 prot_O14684 [extracellular] + pmet_HMR_1120_REV [mitochondria] => 12-keto-LTB4 [mitochondria] + GSH [mitochondria]
   Genes: PTGES

112. (reversible) (No10)
   2.8935e-08 prot_P78417 [extracellular] + pmet_HMR_1120_REV [mitochondria] => 12-keto-LTB4 [mitochondria] + GSH [mitochondria]
   Genes: GSTO1

113. (reversible) (No11)
   2.8935e-08 prot_Q03013 [extracellular] + pmet_HMR_1120_REV [mitochondria] => 12-keto-LTB4 [mitochondria] + GSH [mitochondria]
   Genes: GSTM4

114. (reversible) (No12)
   2.8935e-08 prot_O15217 [extracellular] + pmet_HMR_1120_REV [mitochondria] => 12-keto-LTB4 [mitochondria] + GSH [mitochondria]
   Genes: GSTA4

115. (reversible) (No13)
   2.8935e-08 prot_Q9Y2Q3 [extracellular] + pmet_HMR_1120_REV [mitochondria] => 12-keto-LTB4 [mitochondria] + GSH [mitochondria]
   Genes: GSTK1

116. (reversible) (No14)
   2.8935e-08 prot_P28161 [extracellular] + pmet_HMR_1120_REV [mitochondria] => 12-keto-LTB4 [mitochondria] + GSH [mitochondria]
   Genes: GSTM2

117. (reversible) (arm)
   12-oxo-c-LTB3 + H+ + NADPH => pmet_HMR_1124_REV  (mitochondria)
   Genes: DHRS4 or CBR1 or CBR3

118. (reversible) (No1)
   1.5518e-06 prot_Q9BTZ2 [extracellular] + pmet_HMR_1124_REV [mitochondria] => 10,11-dihydro-12R-hydroxy-LTC4 [mitochondria] + NADP+ [mitochondria]
   Genes: DHRS4

119. (arm)
   10,11-dihydro-12R-hydroxy-LTC4 + NADP+ => pmet_HMR_1124  (mitochondria)
   Genes: DHRS4 or CBR1 or CBR3

120. (No1)
   1.1431e-06 prot_Q9BTZ2 [extracellular] + pmet_HMR_1124 [mitochondria] => 12-oxo-c-LTB3 [mitochondria] + H+ [mitochondria] + NADPH [mitochondria]
   Genes: DHRS4

121. (No2)
   1.1431e-06 prot_P16152 [extracellular] + pmet_HMR_1124 [mitochondria] => 12-oxo-c-LTB3 [mitochondria] + H+ [mitochondria] + NADPH [mitochondria]
   Genes: CBR1

122. (No3)
   1.1431e-06 prot_O75828 [extracellular] + pmet_HMR_1124 [mitochondria] => 12-oxo-c-LTB3 [mitochondria] + H+ [mitochondria] + NADPH [mitochondria]
   Genes: CBR3

123. (reversible) (No2)
   1.5518e-06 prot_P16152 [extracellular] + pmet_HMR_1124_REV [mitochondria] => 10,11-dihydro-12R-hydroxy-LTC4 [mitochondria] + NADP+ [mitochondria]
   Genes: CBR1

124. (reversible) (No3)
   1.5518e-06 prot_O75828 [extracellular] + pmet_HMR_1124_REV [mitochondria] => 10,11-dihydro-12R-hydroxy-LTC4 [mitochondria] + NADP+ [mitochondria]
   Genes: CBR3

125. (No2)
   2.0276e-07 prot_Q9H4Y5 [extracellular] + pmet_HMR_1120 [mitochondria] => 12-oxo-c-LTB3 [mitochondria]
   Genes: GSTO2

126. (No3)
   2.0276e-07 prot_P09211 [extracellular] + pmet_HMR_1120 [mitochondria] => 12-oxo-c-LTB3 [mitochondria]
   Genes: GSTP1

127. (No4)
   2.0276e-07 prot_Q99735 [extracellular] + pmet_HMR_1120 [mitochondria] => 12-oxo-c-LTB3 [mitochondria]
   Genes: MGST2

128. (No5)
   2.0276e-07 prot_O43708 [extracellular] + pmet_HMR_1120 [mitochondria] => 12-oxo-c-LTB3 [mitochondria]
   Genes: GSTZ1

129. (No6)
   2.0276e-07 prot_P0CG30 [extracellular] + pmet_HMR_1120 [mitochondria] => 12-oxo-c-LTB3 [mitochondria]
   Genes: GSTT2B

130. (No7)
   2.0276e-07 prot_P21266 [extracellular] + pmet_HMR_1120 [mitochondria] => 12-oxo-c-LTB3 [mitochondria]
   Genes: GSTM3

131. (No8)
   2.0276e-07 prot_O14880 [extracellular] + pmet_HMR_1120 [mitochondria] => 12-oxo-c-LTB3 [mitochondria]
   Genes: MGST3

132. (No9)
   3.7037e-06 prot_O14684 [extracellular] + pmet_HMR_1120 [mitochondria] => 12-oxo-c-LTB3 [mitochondria]
   Genes: PTGES

133. (No10)
   2.0276e-07 prot_P78417 [extracellular] + pmet_HMR_1120 [mitochondria] => 12-oxo-c-LTB3 [mitochondria]
   Genes: GSTO1

134. (No11)
   2.0276e-07 prot_Q03013 [extracellular] + pmet_HMR_1120 [mitochondria] => 12-oxo-c-LTB3 [mitochondria]
   Genes: GSTM4

135. (No12)
   2.0276e-07 prot_O15217 [extracellular] + pmet_HMR_1120 [mitochondria] => 12-oxo-c-LTB3 [mitochondria]
   Genes: GSTA4

136. (No13)
   2.0276e-07 prot_Q9Y2Q3 [extracellular] + pmet_HMR_1120 [mitochondria] => 12-oxo-c-LTB3 [mitochondria]
   Genes: GSTK1

137. (No14)
   2.0276e-07 prot_P28161 [extracellular] + pmet_HMR_1120 [mitochondria] => 12-oxo-c-LTB3 [mitochondria]
   Genes: GSTM2

138. (No2)
   1.1292e-06 prot_P16152 [extracellular] + pmet_HMR_1101 [mitochondria] => 12-keto-LTB4 [mitochondria] + H+ [mitochondria] + NADH [mitochondria]
   Genes: CBR1

139. (No3)
   1.1292e-06 prot_O75828 [extracellular] + pmet_HMR_1101 [mitochondria] => 12-keto-LTB4 [mitochondria] + H+ [mitochondria] + NADH [mitochondria]
   Genes: CBR3

140. (arm)
   leukotriene B4 + NADP+ => pmet_HMR_1102  (mitochondria)
   Genes: DHRS4 or CBR1 or CBR3

141. (No1)
   1.1431e-06 prot_Q9BTZ2 [extracellular] + pmet_HMR_1102 [mitochondria] => 12-keto-LTB4 [mitochondria] + H+ [mitochondria] + NADPH [mitochondria]
   Genes: DHRS4

142. (No2)
   1.1431e-06 prot_P16152 [extracellular] + pmet_HMR_1102 [mitochondria] => 12-keto-LTB4 [mitochondria] + H+ [mitochondria] + NADPH [mitochondria]
   Genes: CBR1

143. (No3)
   1.1431e-06 prot_O75828 [extracellular] + pmet_HMR_1102 [mitochondria] => 12-keto-LTB4 [mitochondria] + H+ [mitochondria] + NADPH [mitochondria]
   Genes: CBR3

144. (arm)
   leukotriene B4 + NAD+ => pmet_HMR_1103  (endoplasmic reticulum)
   Genes: DHRS4 or CBR1 or CBR3

145. (No1)
   1.1292e-06 prot_Q9BTZ2 [extracellular] + pmet_HMR_1103 [endoplasmic reticulum] => 12-keto-LTB4 [endoplasmic reticulum] + H+ [endoplasmic reticulum] + NADH [endoplasmic reticulum]
   Genes: DHRS4

146. (No1)
   12-keto-LTB4 [endoplasmic reticulum] + H+ [endoplasmic reticulum] + NADPH [endoplasmic reticulum] + O2 [endoplasmic reticulum] + 0.0006065 prot_Q9HBI6 [extracellular] => 12-oxo-20-hydroxy-LTB4 [endoplasmic reticulum] + H2O [endoplasmic reticulum] + NADP+ [endoplasmic reticulum]
   Genes: CYP4F11

147. (No1)
   12-oxo-20-hydroxy-LTB4 [endoplasmic reticulum] + H+ [endoplasmic reticulum] + NADPH [endoplasmic reticulum] + O2 [endoplasmic reticulum] + 0.0006065 prot_Q9HBI6 [extracellular] => 12-oxo-20-dihydroxy-LTB4 [endoplasmic reticulum] + H2O [endoplasmic reticulum] + NADP+ [endoplasmic reticulum]
   Genes: CYP4F11

148. (No1)
   12-oxo-20-dihydroxy-LTB4 [endoplasmic reticulum] + H+ [endoplasmic reticulum] + NADPH [endoplasmic reticulum] + O2 [endoplasmic reticulum] + 0.0006065 prot_Q9HBI6 [extracellular] => 12-oxo-20-trihydroxy-LTB4 [endoplasmic reticulum] + H2O [endoplasmic reticulum] + NADP+ [endoplasmic reticulum]
   Genes: CYP4F11

149. (arm)
   12-keto-LTB4 + GSH => pmet_HMR_1121  (endoplasmic reticulum)
   Genes: MGST1 or GSTO2 or GSTP1 or MGST2 or GSTT2 or GSTZ1 or GSTT2B or GSTM3 or MGST3 or PTGES or GSTO1 or GSTM4 or GSTA4 or GSTK1 or GSTM2

150. (No1)
   2.0276e-07 prot_P10620 [extracellular] + pmet_HMR_1121 [endoplasmic reticulum] => 12-oxo-c-LTB3 [endoplasmic reticulum]
   Genes: MGST1

151. (reversible) (arm)
   12-oxo-c-LTB3 => pmet_HMR_1121_REV  (endoplasmic reticulum)
   Genes: MGST1 or GSTO2 or GSTP1 or MGST2 or GSTT2 or GSTZ1 or GSTT2B or GSTM3 or MGST3 or PTGES or GSTO1 or GSTM4 or GSTA4 or GSTK1 or GSTM2

152. (reversible) (No1)
   2.8935e-08 prot_P10620 [extracellular] + pmet_HMR_1121_REV [endoplasmic reticulum] => 12-keto-LTB4 [endoplasmic reticulum] + GSH [endoplasmic reticulum]
   Genes: MGST1

153. (reversible) (No2)
   2.8935e-08 prot_Q9H4Y5 [extracellular] + pmet_HMR_1121_REV [endoplasmic reticulum] => 12-keto-LTB4 [endoplasmic reticulum] + GSH [endoplasmic reticulum]
   Genes: GSTO2

154. (reversible) (No3)
   2.8935e-08 prot_P09211 [extracellular] + pmet_HMR_1121_REV [endoplasmic reticulum] => 12-keto-LTB4 [endoplasmic reticulum] + GSH [endoplasmic reticulum]
   Genes: GSTP1

155. (reversible) (No4)
   2.8935e-08 prot_Q99735 [extracellular] + pmet_HMR_1121_REV [endoplasmic reticulum] => 12-keto-LTB4 [endoplasmic reticulum] + GSH [endoplasmic reticulum]
   Genes: MGST2

156. (reversible) (No5)
   2.8935e-08 prot_O43708 [extracellular] + pmet_HMR_1121_REV [endoplasmic reticulum] => 12-keto-LTB4 [endoplasmic reticulum] + GSH [endoplasmic reticulum]
   Genes: GSTZ1

157. (reversible) (No6)
   2.8935e-08 prot_P0CG30 [extracellular] + pmet_HMR_1121_REV [endoplasmic reticulum] => 12-keto-LTB4 [endoplasmic reticulum] + GSH [endoplasmic reticulum]
   Genes: GSTT2B

158. (reversible) (No7)
   2.8935e-08 prot_P21266 [extracellular] + pmet_HMR_1121_REV [endoplasmic reticulum] => 12-keto-LTB4 [endoplasmic reticulum] + GSH [endoplasmic reticulum]
   Genes: GSTM3

159. (reversible) (No8)
   2.8935e-08 prot_O14880 [extracellular] + pmet_HMR_1121_REV [endoplasmic reticulum] => 12-keto-LTB4 [endoplasmic reticulum] + GSH [endoplasmic reticulum]
   Genes: MGST3

160. (reversible) (No9)
   3.7037e-06 prot_O14684 [extracellular] + pmet_HMR_1121_REV [endoplasmic reticulum] => 12-keto-LTB4 [endoplasmic reticulum] + GSH [endoplasmic reticulum]
   Genes: PTGES

161. (reversible) (No10)
   2.8935e-08 prot_P78417 [extracellular] + pmet_HMR_1121_REV [endoplasmic reticulum] => 12-keto-LTB4 [endoplasmic reticulum] + GSH [endoplasmic reticulum]
   Genes: GSTO1

162. (reversible) (No11)
   2.8935e-08 prot_Q03013 [extracellular] + pmet_HMR_1121_REV [endoplasmic reticulum] => 12-keto-LTB4 [endoplasmic reticulum] + GSH [endoplasmic reticulum]
   Genes: GSTM4

163. (reversible) (No12)
   2.8935e-08 prot_O15217 [extracellular] + pmet_HMR_1121_REV [endoplasmic reticulum] => 12-keto-LTB4 [endoplasmic reticulum] + GSH [endoplasmic reticulum]
   Genes: GSTA4

164. (reversible) (No13)
   2.8935e-08 prot_Q9Y2Q3 [extracellular] + pmet_HMR_1121_REV [endoplasmic reticulum] => 12-keto-LTB4 [endoplasmic reticulum] + GSH [endoplasmic reticulum]
   Genes: GSTK1

165. (reversible) (No14)
   2.8935e-08 prot_P28161 [extracellular] + pmet_HMR_1121_REV [endoplasmic reticulum] => 12-keto-LTB4 [endoplasmic reticulum] + GSH [endoplasmic reticulum]
   Genes: GSTM2

166. (No2)
   2.0276e-07 prot_Q9H4Y5 [extracellular] + pmet_HMR_1121 [endoplasmic reticulum] => 12-oxo-c-LTB3 [endoplasmic reticulum]
   Genes: GSTO2

167. (No3)
   2.0276e-07 prot_P09211 [extracellular] + pmet_HMR_1121 [endoplasmic reticulum] => 12-oxo-c-LTB3 [endoplasmic reticulum]
   Genes: GSTP1

168. (No4)
   2.0276e-07 prot_Q99735 [extracellular] + pmet_HMR_1121 [endoplasmic reticulum] => 12-oxo-c-LTB3 [endoplasmic reticulum]
   Genes: MGST2

169. (No5)
   2.0276e-07 prot_O43708 [extracellular] + pmet_HMR_1121 [endoplasmic reticulum] => 12-oxo-c-LTB3 [endoplasmic reticulum]
   Genes: GSTZ1

170. (No6)
   2.0276e-07 prot_P0CG30 [extracellular] + pmet_HMR_1121 [endoplasmic reticulum] => 12-oxo-c-LTB3 [endoplasmic reticulum]
   Genes: GSTT2B

171. (No7)
   2.0276e-07 prot_P21266 [extracellular] + pmet_HMR_1121 [endoplasmic reticulum] => 12-oxo-c-LTB3 [endoplasmic reticulum]
   Genes: GSTM3

172. (No8)
   2.0276e-07 prot_O14880 [extracellular] + pmet_HMR_1121 [endoplasmic reticulum] => 12-oxo-c-LTB3 [endoplasmic reticulum]
   Genes: MGST3

173. (No9)
   3.7037e-06 prot_O14684 [extracellular] + pmet_HMR_1121 [endoplasmic reticulum] => 12-oxo-c-LTB3 [endoplasmic reticulum]
   Genes: PTGES

174. (No10)
   2.0276e-07 prot_P78417 [extracellular] + pmet_HMR_1121 [endoplasmic reticulum] => 12-oxo-c-LTB3 [endoplasmic reticulum]
   Genes: GSTO1

175. (No11)
   2.0276e-07 prot_Q03013 [extracellular] + pmet_HMR_1121 [endoplasmic reticulum] => 12-oxo-c-LTB3 [endoplasmic reticulum]
   Genes: GSTM4

176. (No12)
   2.0276e-07 prot_O15217 [extracellular] + pmet_HMR_1121 [endoplasmic reticulum] => 12-oxo-c-LTB3 [endoplasmic reticulum]
   Genes: GSTA4

177. (No13)
   2.0276e-07 prot_Q9Y2Q3 [extracellular] + pmet_HMR_1121 [endoplasmic reticulum] => 12-oxo-c-LTB3 [endoplasmic reticulum]
   Genes: GSTK1

178. (No14)
   2.0276e-07 prot_P28161 [extracellular] + pmet_HMR_1121 [endoplasmic reticulum] => 12-oxo-c-LTB3 [endoplasmic reticulum]
   Genes: GSTM2

179. (No2)
   1.1292e-06 prot_P16152 [extracellular] + pmet_HMR_1103 [endoplasmic reticulum] => 12-keto-LTB4 [endoplasmic reticulum] + H+ [endoplasmic reticulum] + NADH [endoplasmic reticulum]
   Genes: CBR1

180. (No3)
   1.1292e-06 prot_O75828 [extracellular] + pmet_HMR_1103 [endoplasmic reticulum] => 12-keto-LTB4 [endoplasmic reticulum] + H+ [endoplasmic reticulum] + NADH [endoplasmic reticulum]
   Genes: CBR3

181. (arm)
   leukotriene B4 + NADP+ => pmet_HMR_1105  (peroxisome)
   Genes: DHRS4 or CBR1 or CBR3

182. (No1)
   1.1431e-06 prot_Q9BTZ2 [extracellular] + pmet_HMR_1105 [peroxisome] => 12-keto-LTB4 [peroxisome] + H+ [peroxisome] + NADPH [peroxisome]
   Genes: DHRS4

183. (arm)
   12-keto-LTB4 + GSH => pmet_HMR_1122  (peroxisome)
   Genes: MGST1 or GSTO2 or GSTP1 or MGST2 or GSTT2 or GSTZ1 or GSTT2B or GSTM3 or MGST3 or PTGES or GSTO1 or GSTM4 or GSTA4 or GSTK1 or GSTM2

184. (No1)
   2.0276e-07 prot_P10620 [extracellular] + pmet_HMR_1122 [peroxisome] => 12-oxo-c-LTB3 [peroxisome]
   Genes: MGST1

185. (reversible) (arm)
   12-oxo-c-LTB3 => pmet_HMR_1122_REV  (peroxisome)
   Genes: MGST1 or GSTO2 or GSTP1 or MGST2 or GSTT2 or GSTZ1 or GSTT2B or GSTM3 or MGST3 or PTGES or GSTO1 or GSTM4 or GSTA4 or GSTK1 or GSTM2

186. (reversible) (No1)
   2.8935e-08 prot_P10620 [extracellular] + pmet_HMR_1122_REV [peroxisome] => 12-keto-LTB4 [peroxisome] + GSH [peroxisome]
   Genes: MGST1

187. (arm)
   12-keto-LTB4 + H+ + NADH => pmet_HMR_1230  (peroxisome)
   Genes: PTGR1 or HSD17B12

188. (No1)
   3.7037e-06 prot_Q14914 [extracellular] + pmet_HMR_1230 [peroxisome] => 10,11-dihydro-12-oxo-LTB4 [peroxisome] + NAD+ [peroxisome]
   Genes: PTGR1

189. (arm)
   10,11-dihydro-12-oxo-LTB4 + H+ + NADPH => pmet_HMR_1233  (peroxisome)
   Genes: DHRS4 or CBR1 or CBR3

190. (No1)
   1.5518e-06 prot_Q9BTZ2 [extracellular] + pmet_HMR_1233 [peroxisome] => 10,11-dihydro-LTB4 [peroxisome] + NADP+ [peroxisome]
   Genes: DHRS4

191. (reversible) (arm)
   10,11-dihydro-LTB4 + ATP + CoA => pmet_HMR_1266_REV  (peroxisome)
   Genes: ACSL4 or ACSL3 or SLC27A2 or ACSL1 or ACSL5

192. (reversible) (No1)
   0.0095785 prot_O60488 [extracellular] + pmet_HMR_1266_REV [peroxisome] => 10,11-dihydro-LTB4-CoA [peroxisome] + AMP [peroxisome] + PPi [peroxisome]
   Genes: ACSL4

193. (arm)
   10,11-dihydro-LTB4-CoA + AMP + PPi => pmet_HMR_1266  (peroxisome)
   Genes: ACSL4 or ACSL3 or SLC27A2 or ACSL1 or ACSL5

194. (No1)
   0.00023148 prot_O60488 [extracellular] + pmet_HMR_1266 [peroxisome] => 10,11-dihydro-LTB4 [peroxisome] + ATP [peroxisome] + CoA [peroxisome]
   Genes: ACSL4

195. (No2)
   0.00023148 prot_O95573 [extracellular] + pmet_HMR_1266 [peroxisome] => 10,11-dihydro-LTB4 [peroxisome] + ATP [peroxisome] + CoA [peroxisome]
   Genes: ACSL3

196. (No3)
   0.00023148 prot_O14975 [extracellular] + pmet_HMR_1266 [peroxisome] => 10,11-dihydro-LTB4 [peroxisome] + ATP [peroxisome] + CoA [peroxisome]
   Genes: SLC27A2

197. (No4)
   0.00023148 prot_P33121 [extracellular] + pmet_HMR_1266 [peroxisome] => 10,11-dihydro-LTB4 [peroxisome] + ATP [peroxisome] + CoA [peroxisome]
   Genes: ACSL1

198. (No5)
   0.00023148 prot_Q9ULC5 [extracellular] + pmet_HMR_1266 [peroxisome] => 10,11-dihydro-LTB4 [peroxisome] + ATP [peroxisome] + CoA [peroxisome]
   Genes: ACSL5

199. (arm)
   10,11-dihydro-LTB4-CoA + O2 => pmet_HMR_1271  (peroxisome)
   Genes: ACOX3 or ACOX1

200. (No1)
   12.8601 prot_O15254 [extracellular] + pmet_HMR_1271 [peroxisome] => 5(S),12(R)-dihydroxy-eicosa-2,8-trans-6,14-cis-tetraenoyl-CoA [peroxisome] + H2O2 [peroxisome]
   Genes: ACOX3

201. (No1)
   5(S),12(R)-dihydroxy-eicosa-2,8-trans-6,14-cis-tetraenoyl-CoA [peroxisome] + H2O [peroxisome] + 1.5288e-07 prot_P40939 [extracellular] + 1.5288e-07 prot_Q08426 [extracellular] + 1.5288e-07 prot_O75521 [extracellular] + 1.5288e-07 prot_P42126 [extracellular] => 3(S),5(S),12(R)-trihydroxy-eicosa-8-trans-6,14-cis-trienoyl-CoA [peroxisome]
   Genes: HADHA and EHHADH and ECI1 and ECI2

202. (No1)
   3(S),5(S),12(R)-trihydroxy-eicosa-8-trans-6,14-cis-trienoyl-CoA [peroxisome] + NAD+ [peroxisome] + 1.5288e-07 prot_Q08426 [extracellular] + 1.5288e-07 prot_P09110 [extracellular] + 1.5288e-07 prot_P51659 [extracellular] => 3-oxo-5(S),12(R)-dihydroxy-eicosa-8-trans-6,14-cis-trienoyl-CoA [peroxisome] + H+ [peroxisome] + NADH [peroxisome]
   Genes: ACAA1 and EHHADH and HSD17B4

203. (No1)
   3-oxo-5(S),12(R)-dihydroxy-eicosa-8-trans-6,14-cis-trienoyl-CoA [peroxisome] + CoA [peroxisome] + 1.8769e-05 prot_P09110 [extracellular] + 1.8769e-05 prot_Q9ULV0 [extracellular] => 3(S),10(R)-OH-octadeca-6-trans-4,12-cis-trienoyl-CoA [peroxisome] + acetyl-CoA [peroxisome]
   Genes: ACAA1 and MYO5B

204. (arm)
   3(S),10(R)-OH-octadeca-6-trans-4,12-cis-trienoyl-CoA + H2O => pmet_HMR_1279  (peroxisome)
   Genes: ACOT7 or ACOT2 or ACOT1

205. (No1)
   8.4175e-07 prot_O00154 [extracellular] + pmet_HMR_1279 [peroxisome] => 3(S),10(R)-OH-octadeca-6-trans-4,12-cis-trienoate [peroxisome] + CoA [peroxisome] + H+ [peroxisome]
   Genes: ACOT7

206. (No2)
   8.4175e-07 prot_P49753 [extracellular] + pmet_HMR_1279 [peroxisome] => 3(S),10(R)-OH-octadeca-6-trans-4,12-cis-trienoate [peroxisome] + CoA [peroxisome] + H+ [peroxisome]
   Genes: ACOT2

207. (No3)
   8.4175e-07 prot_Q86TX2 [extracellular] + pmet_HMR_1279 [peroxisome] => 3(S),10(R)-OH-octadeca-6-trans-4,12-cis-trienoate [peroxisome] + CoA [peroxisome] + H+ [peroxisome]
   Genes: ACOT1

208. (No2)
   12.8601 prot_Q15067 [extracellular] + pmet_HMR_1271 [peroxisome] => 5(S),12(R)-dihydroxy-eicosa-2,8-trans-6,14-cis-tetraenoyl-CoA [peroxisome] + H2O2 [peroxisome]
   Genes: ACOX1

209. (reversible) (No2)
   0.0095785 prot_O95573 [extracellular] + pmet_HMR_1266_REV [peroxisome] => 10,11-dihydro-LTB4-CoA [peroxisome] + AMP [peroxisome] + PPi [peroxisome]
   Genes: ACSL3

210. (reversible) (No3)
   0.0095785 prot_O14975 [extracellular] + pmet_HMR_1266_REV [peroxisome] => 10,11-dihydro-LTB4-CoA [peroxisome] + AMP [peroxisome] + PPi [peroxisome]
   Genes: SLC27A2

211. (reversible) (No4)
   0.0095785 prot_P33121 [extracellular] + pmet_HMR_1266_REV [peroxisome] => 10,11-dihydro-LTB4-CoA [peroxisome] + AMP [peroxisome] + PPi [peroxisome]
   Genes: ACSL1